One subsystem of KBase model GCF_001190945.1, a genome-scale metabolic model of Luteipulveratus mongoliensis: 3 reactions and 6 genes.
The model file names no subsystems; reactions are grouped by the subsystem or pathway that their identifiers have in BiGG, VMH, KEGG or MetaCyc, so a group may be only a fragment of its pathway.

1. ammonium-hydroxide:NADP+ oxidoreductase, EC 1.6.6.-, 1.7.1.15, 1.7.1.4
   3 NADH + 5 H+ + Nitrite → 2 H2O + 3 NAD + NH3  (cytosol)
   Genes: VV02_RS06035 and VV02_RS06040 and VV02_RS06030 and VV02_RS06025

2. carbonate hydro-lyase (carbon-dioxide-forming), EC 4.2.1.1
   H+ + H2CO3 ⇌ H2O + CO2  (cytosol)
   Genes: VV02_RS12715 and VV02_RS20705

3. Nitrite reductase (NAD(P)H), EC 1.7.1.4
   3 NADPH + 5 H+ + Nitrite → 2 H2O + 3 NADP + NH3  (cytosol)
   Genes: (VV02_RS06035 and VV02_RS06030) or VV02_RS06040

Genes: VV02_RS06035, VV02_RS06040, VV02_RS06030, VV02_RS06025, VV02_RS12715, VV02_RS20705

Subsystem: Nitrogen metabolism